KBase model GCF_000523235.1: Galactose metabolism
Organism: Nocardia nova SH22a
5 reactions and 12 genes.
The model file names no subsystems; reactions are grouped by the subsystem or pathway that their identifiers have in BiGG, VMH, KEGG or MetaCyc, so a group may be only a fragment of its pathway.

reaction | equation | compartment | EC | gene rule | PMID
ATP:D-tagatose-6-phosphate 1-phosphotransferase | ATP + D-Tagatose 6-phosphate <-> ADP + H+ + D-Tagatose 1,6-biphosphate | cytosol | 2.7.1.11, 2.7.1.144, 2.7.1.56 | (NONO_RS34930 and NONO_RS24095) or NONO_RS28265 | -
UDPglucose 4-epimerase | UDP-glucose <-> UDP-galactose | cytosol | 5.1.3.2 | NONO_RS34615 and NONO_RS17355 and NONO_RS23785 and NONO_RS24570 and NONO_RS26370 and NONO_RS17340 | -
UDP-D-galactopyranose furanomutase | UDP-galactose <-> UDP-D-galacto-1,4-furanose | cytosol | 5.4.99.9 | NONO_RS00675 | -
UTP:alpha-D-galactose-1-phosphate uridylyltransferase | UTP + D-Galactose 1-phosphate <-> PPi + UDP-galactose | cytosol | 2.7.7.10 | NONO_RS09640 | -
ATP:D-galactose 1-phosphotransferase | ATP + Galactose <-> ADP + H+ + D-Galactose 1-phosphate | cytosol | 2.7.1.6 | NONO_RS09635 | -

Genes: NONO_RS34930, NONO_RS24095, NONO_RS28265, NONO_RS34615, NONO_RS17355, NONO_RS23785, NONO_RS24570, NONO_RS26370, NONO_RS17340, NONO_RS00675, NONO_RS09640, NONO_RS09635